Pathway: Metabolic pathways - Helicobacter ailurogastricus (part 1 of 4)
KEGG pathway hail01100
Organism: Helicobacter ailurogastricus (Prokaryotes > Bacteria > Campylobacterota > Helicobacter)
The steps and any description are KEGG's general ones. This genome's genes are matched to them by orthology.
Class: Pathway map

Deoxyribonucleotide biosynthesis, ADP/GDP/CDP/UDP => dATP/dGTP/dCTP/dUTP (module M00053, complete in this genome):
1) ADP <=> dADP. dADP + Thioredoxin disulfide + H2O <=> Thioredoxin + ADP (R02017, EC 1.17.4.1). Catalysed by ribonucleoside-diphosphate reductase alpha chain: nrdA (ASB7_11820); ribonucleoside-diphosphate reductase beta chain: nrdB (ASB7_02630).
2) dADP <=> dATP. ATP + dADP <=> ADP + dATP (R01137, EC 2.7.4.6). Catalysed by nucleoside-diphosphate kinase: ndk (ASB7_05930).
3) New starting compound: GDP <=> dGDP. dGDP + Thioredoxin disulfide + H2O <=> GDP + Thioredoxin (R02019, EC 1.17.4.1). Catalysed by ribonucleoside-diphosphate reductase alpha chain: nrdA; ribonucleoside-diphosphate reductase beta chain: nrdB.
4) dGDP <=> dGTP. ATP + dGDP <=> ADP + dGTP (R01857, EC 2.7.4.6). Catalysed by nucleoside-diphosphate kinase: ndk.
5) New starting compound: CDP <=> dCDP. dCDP + Thioredoxin disulfide + H2O <=> Thioredoxin + CDP (R02024, EC 1.17.4.1). Catalysed by ribonucleoside-diphosphate reductase alpha chain: nrdA; ribonucleoside-diphosphate reductase beta chain: nrdB.
6) dCDP <=> dCTP. ATP + dCDP <=> ADP + dCTP (R02326, EC 2.7.4.6). Catalysed by nucleoside-diphosphate kinase: ndk.
7) New starting compound: UDP <=> dUDP. dUDP + Thioredoxin disulfide + H2O <=> Thioredoxin + UDP (R02018, EC 1.17.4.1). Catalysed by ribonucleoside-diphosphate reductase alpha chain: nrdA; ribonucleoside-diphosphate reductase beta chain: nrdB.
8) dUDP <=> dUTP. ATP + dUDP <=> ADP + dUTP (R02331, EC 2.7.4.6). Catalysed by nucleoside-diphosphate kinase: ndk.

PreQ1 biosynthesis, GTP => 7-Aminomethyl-7-deazaguanine (module M00988, complete in this genome):
1) GTP <=> Formamidopyrimidine nucleoside triphosphate. GTP + H2O <=> Formamidopyrimidine nucleoside triphosphate (R00428, EC 3.5.4.16). Catalysed by GTP cyclohydrolase IA: folE (ASB7_09830); GTP cyclohydrolase I: ASB7_01500.
2) Formamidopyrimidine nucleoside triphosphate <=> 2,5-Diaminopyrimidine nucleoside triphosphate. Formamidopyrimidine nucleoside triphosphate + H2O <=> 2,5-Diaminopyrimidine nucleoside triphosphate + Formate (R05046, EC 3.5.4.16). Catalysed by GTP cyclohydrolase IA: folE; GTP cyclohydrolase I: ASB7_01500.
3) 2,5-Diaminopyrimidine nucleoside triphosphate <=> 2,5-Diamino-6-(5'-triphosphoryl-3',4'-trihydroxy-2'-oxopentyl)-amino-4-oxopyrimidine (R05048, EC 3.5.4.16). Catalysed by GTP cyclohydrolase IA: folE; GTP cyclohydrolase I: ASB7_01500.
4) 2,5-Diamino-6-(5'-triphosphoryl-3',4'-trihydroxy-2'-oxopentyl)-amino-4-oxopyrimidine <=> 7,8-Dihydroneopterin 3'-triphosphate. 7,8-Dihydroneopterin 3'-triphosphate + H2O <=> 2,5-Diamino-6-(5'-triphosphoryl-3',4'-trihydroxy-2'-oxopentyl)-amino-4-oxopyrimidine (R04639, EC 3.5.4.16). Catalysed by GTP cyclohydrolase IA: folE; GTP cyclohydrolase I: ASB7_01500.
5) 7,8-Dihydroneopterin 3'-triphosphate <=> 6-Carboxy-5,6,7,8-tetrahydropterin. 7,8-Dihydroneopterin 3'-triphosphate + H2O <=> 6-Carboxy-5,6,7,8-tetrahydropterin + Acetaldehyde + Triphosphate (R09959, EC 4.1.2.50). Catalysed by 6-pyruvoyltetrahydropterin/6-carboxytetrahydropterin synthase: queD (ASB7_11760).
6) 6-Carboxy-5,6,7,8-tetrahydropterin <=> 7-Carboxy-7-carbaguanine. 6-Carboxy-5,6,7,8-tetrahydropterin <=> 7-Carboxy-7-carbaguanine + Ammonia (R10002, EC 4.3.99.3). Catalysed by 7-carboxy-7-deazaguanine synthase: queE (ASB7_11770).
7) 7-Carboxy-7-carbaguanine <=> 7-Cyano-7-carbaguanine. 2 ATP + Ammonia + 7-Carboxy-7-carbaguanine <=> 2 AMP + 2 Diphosphate + 7-Cyano-7-carbaguanine (R09978, EC 6.3.4.20). Catalysed by 7-cyano-7-deazaguanine synthase: queC (ASB7_16010).
8) 7-Cyano-7-carbaguanine <=> 7-Aminomethyl-7-carbaguanine. 7-Aminomethyl-7-carbaguanine + 2 NADP+ <=> 7-Cyano-7-carbaguanine + 2 NADPH + 2 H+ (R07605, EC 1.7.1.13). Catalysed by 7-cyano-7-deazaguanine reductase: queF (ASB7_14710).

Shikimate pathway, phosphoenolpyruvate + erythrose-4P => chorismate (module M00022, complete in this genome):
1) Phosphoenolpyruvate + D-Erythrose 4-phosphate <=> 2-Dehydro-3-deoxy-D-arabino-heptonate 7-phosphate. Phosphoenolpyruvate + D-Erythrose 4-phosphate + H2O <=> 2-Dehydro-3-deoxy-D-arabino-heptonate 7-phosphate + Orthophosphate (R01826, EC 2.5.1.54). Catalysed by 3-deoxy-7-phosphoheptulonate synthase: ASB7_03400.
2) 2-Dehydro-3-deoxy-D-arabino-heptonate 7-phosphate <=> 3-Dehydroquinate. 2-Dehydro-3-deoxy-D-arabino-heptonate 7-phosphate <=> 3-Dehydroquinate + Orthophosphate (R03083, EC 4.2.3.4). Catalysed by 3-dehydroquinate synthase: aroB (ASB7_04960).
3) 3-Dehydroquinate <=> 3-Dehydroshikimate. 3-Dehydroquinate <=> 3-Dehydroshikimate + H2O (R03084, EC 4.2.1.10). Catalysed by 3-dehydroquinate dehydratase II: aroQ (ASB7_16590).
4) 3-Dehydroshikimate <=> Shikimate. Shikimate + NADP+ <=> 3-Dehydroshikimate + NADPH + H+ (R02413, EC 1.1.1.25). Catalysed by shikimate dehydrogenase: aroE (ASB7_10740).
5) Shikimate <=> Shikimate 3-phosphate. ATP + Shikimate <=> ADP + Shikimate 3-phosphate (R02412, EC 2.7.1.71). Catalysed by shikimate kinase: aroK (ASB7_12410).
6) Shikimate 3-phosphate <=> 5-O-(1-Carboxyvinyl)-3-phosphoshikimate. Phosphoenolpyruvate + Shikimate 3-phosphate <=> Orthophosphate + 5-O-(1-Carboxyvinyl)-3-phosphoshikimate (R03460, EC 2.5.1.19). Catalysed by 3-phosphoshikimate 1-carboxyvinyltransferase: ASB7_00450.
7) 5-O-(1-Carboxyvinyl)-3-phosphoshikimate <=> Chorismate. 5-O-(1-Carboxyvinyl)-3-phosphoshikimate <=> Chorismate + Orthophosphate (R01714, EC 4.2.3.5). Catalysed by chorismate synthase: aroC (ASB7_08830).

Citrate cycle, first carbon oxidation, oxaloacetate => 2-oxoglutarate (module M00010, complete in this genome):
1) Oxaloacetate + Acetyl-CoA <=> Citrate. Citrate + CoA <=> Acetyl-CoA + H2O + Oxaloacetate (R00351, EC 2.3.3.1). Catalysed by citrate synthase: gltA (ASB7_02840).
2) Citrate <=> Isocitrate. Citrate <=> cis-Aconitate + H2O (R01325, EC 4.2.1.3). Catalysed by aconitate hydratase 2 / 2-methylisocitrate dehydratase: acnB (ASB7_04760). Then: Isocitrate <=> cis-Aconitate + H2O (R01900, EC 4.2.1.3). Catalysed by aconitate hydratase 2 / 2-methylisocitrate dehydratase: acnB. Alternatively: Citrate <=> Isocitrate (R01324, EC 4.2.1.3). Catalysed by aconitate hydratase 2 / 2-methylisocitrate dehydratase: acnB.
3) Isocitrate <=> 2-Oxoglutarate. Isocitrate + NADP+ <=> Oxalosuccinate + NADPH + H+ (R01899, EC 1.1.1.42). Catalysed by isocitrate dehydrogenase: icd (ASB7_02850). Then: Oxalosuccinate <=> 2-Oxoglutarate + CO2 (R00268, EC 1.1.1.42). Catalysed by isocitrate dehydrogenase: icd. Alternatively: Isocitrate + NADP+ <=> 2-Oxoglutarate + CO2 + NADPH + H+ (R00267, EC 1.1.1.42). Catalysed by isocitrate dehydrogenase: icd.

UDP-MurNAc biosynthesis, Fru-6P => UDP-MurNAc (module M00995, complete in this genome):
1) D-Fructose 6-phosphate <=> D-Glucosamine 6-phosphate. L-Glutamine + D-Fructose 6-phosphate <=> L-Glutamate + D-Glucosamine 6-phosphate (R00768, EC 2.6.1.16). Catalysed by glutamine---fructose-6-phosphate transaminase (isomerizing): glmS (ASB7_12270).
2) D-Glucosamine 6-phosphate <=> alpha-D-Glucosamine 1-phosphate. alpha-D-Glucosamine 1-phosphate <=> D-Glucosamine 6-phosphate (R02060, EC 5.4.2.10). Catalysed by phosphoglucosamine mutase: glmM (ASB7_06670).
3) alpha-D-Glucosamine 1-phosphate <=> N-Acetyl-alpha-D-glucosamine 1-phosphate. Acetyl-CoA + alpha-D-Glucosamine 1-phosphate <=> CoA + N-Acetyl-alpha-D-glucosamine 1-phosphate (R05332, EC 2.3.1.157). Catalysed by bifunctional UDP-N-acetylglucosamine pyrophosphorylase / glucosamine-1-phosphate N-acetyltransferase: glmU (ASB7_05290).
4) N-Acetyl-alpha-D-glucosamine 1-phosphate <=> UDP-N-acetyl-alpha-D-glucosamine. UTP + N-Acetyl-alpha-D-glucosamine 1-phosphate <=> Diphosphate + UDP-N-acetyl-alpha-D-glucosamine (R00416, EC 2.7.7.23). Catalysed by bifunctional UDP-N-acetylglucosamine pyrophosphorylase / glucosamine-1-phosphate N-acetyltransferase: glmU.
5) UDP-N-acetyl-alpha-D-glucosamine <=> UDP-N-acetyl-3-(1-carboxyvinyl)-D-glucosamine. Phosphoenolpyruvate + UDP-N-acetyl-alpha-D-glucosamine <=> UDP-N-acetyl-3-(1-carboxyvinyl)-D-glucosamine + Orthophosphate (R00660, EC 2.5.1.7). Catalysed by UDP-N-acetylglucosamine 1-carboxyvinyltransferase: murA (ASB7_05520).
6) UDP-N-acetyl-3-(1-carboxyvinyl)-D-glucosamine <=> UDP-N-acetylmuramate. UDP-N-acetylmuramate + NAD+ <=> UDP-N-acetyl-3-(1-carboxyvinyl)-D-glucosamine + NADH + H+ (R03191, EC 1.3.1.98). Catalysed by UDP-N-acetylmuramate dehydrogenase: murB (ASB7_07370). Alternatively: UDP-N-acetylmuramate + NADP+ <=> UDP-N-acetyl-3-(1-carboxyvinyl)-D-glucosamine + NADPH + H+ (R03192, EC 1.3.1.98). Catalysed by UDP-N-acetylmuramate dehydrogenase: murB.

Tryptophan biosynthesis, chorismate => tryptophan (module M00023, complete in this genome):
1) Chorismate <=> Anthranilate. Chorismate + Ammonia <=> Anthranilate + Pyruvate + H2O (R00985, EC 4.1.3.27). Catalysed by anthranilate synthase component I: ASB7_08580; anthranilate synthase component II: trpG (ASB7_08590). Alternatively: Chorismate + L-Glutamine <=> Anthranilate + Pyruvate + L-Glutamate (R00986, EC 4.1.3.27). Catalysed by anthranilate synthase component I: ASB7_08580; anthranilate synthase component II: trpG.
2) Anthranilate <=> N-(5-Phospho-D-ribosyl)anthranilate. N-(5-Phospho-D-ribosyl)anthranilate + Diphosphate <=> Anthranilate + 5-Phospho-alpha-D-ribose 1-diphosphate (R01073, EC 2.4.2.18). Catalysed by anthranilate phosphoribosyltransferase: trpD (ASB7_06550).
3) N-(5-Phospho-D-ribosyl)anthranilate <=> 1-(2-Carboxyphenylamino)-1-deoxy-D-ribulose 5-phosphate (R03509, EC 5.3.1.24). Catalysed by indole-3-glycerol phosphate synthase / phosphoribosylanthranilate isomerase: trpC (ASB7_06540).
4) 1-(2-Carboxyphenylamino)-1-deoxy-D-ribulose 5-phosphate <=> Indoleglycerol phosphate. 1-(2-Carboxyphenylamino)-1-deoxy-D-ribulose 5-phosphate <=> Indoleglycerol phosphate + CO2 + H2O (R03508, EC 4.1.1.48). Catalysed by indole-3-glycerol phosphate synthase: ASB7_03040; indole-3-glycerol phosphate synthase / phosphoribosylanthranilate isomerase: trpC.
5) Indoleglycerol phosphate <=> L-Tryptophan. L-Serine + Indoleglycerol phosphate <=> L-Tryptophan + D-Glyceraldehyde 3-phosphate + H2O (R02722, EC 4.2.1.20). Catalysed by tryptophan synthase alpha chain: trpA (ASB7_13560); tryptophan synthase beta chain: trpB (ASB7_06530).

Threonine biosynthesis, aspartate => homoserine => threonine (module M00018, complete in this genome):
1) L-Aspartate <=> 4-Phospho-L-aspartate. ATP + L-Aspartate <=> ADP + 4-Phospho-L-aspartate (R00480, EC 2.7.2.4). Catalysed by aspartate kinase: lysC (ASB7_02970).
2) 4-Phospho-L-aspartate <=> L-Aspartate 4-semialdehyde. L-Aspartate 4-semialdehyde + Orthophosphate + NADP+ <=> 4-Phospho-L-aspartate + NADPH + H+ (R02291, EC 1.2.1.11). Catalysed by aspartate-semialdehyde dehydrogenase: asd (ASB7_06600).
3) L-Aspartate 4-semialdehyde <=> L-Homoserine. L-Homoserine + NAD+ <=> L-Aspartate 4-semialdehyde + NADH + H+ (R01773, EC 1.1.1.3). Catalysed by homoserine dehydrogenase: ASB7_02460. Alternatively: L-Homoserine + NADP+ <=> L-Aspartate 4-semialdehyde + NADPH + H+ (R01775, EC 1.1.1.3). Catalysed by homoserine dehydrogenase: ASB7_02460.
4) L-Homoserine <=> O-Phospho-L-homoserine. ATP + L-Homoserine <=> ADP + O-Phospho-L-homoserine (R01771, EC 2.7.1.39). Catalysed by homoserine kinase: thrB (ASB7_10090).
5) O-Phospho-L-homoserine <=> L-Threonine. O-Phospho-L-homoserine + H2O <=> L-Threonine + Orthophosphate (R01466, EC 4.2.3.1). Catalysed by threonine synthase: thrC (ASB7_01960).

Pyrimidine deoxyribonucleotide biosynthesis, UDP => dTTP (module M00938, complete in this genome):
1) UDP <=> dUDP. Reaction R02018 (nrdA, nrdB), as in step 7 of module M00053.
2) dUDP <=> dUTP. Reaction R02331 (ndk), as in step 8 of module M00053.
3) dUTP <=> dUMP. dUTP + H2O <=> dUMP + Diphosphate (R02100, EC 3.6.1.23). Catalysed by dUTP diphosphatase: dut (ASB7_05480).
4) dUMP <=> dTMP. 5,10-Methylenetetrahydrofolate + dUMP + NADPH + H+ <=> Tetrahydrofolate + dTMP + NADP+ (R06613, EC 2.1.1.148). Catalysed by thymidylate synthase (FAD): thyX (ASB7_01910).
5) dTMP <=> dTDP. ATP + dTMP <=> ADP + dTDP (R02094, EC 2.7.4.9). Catalysed by dTMP kinase: tmk (ASB7_14240).
6) dTDP <=> dTTP. ATP + dTDP <=> ADP + dTTP (R02093, EC 2.7.4.6). Catalysed by nucleoside-diphosphate kinase: ndk.

Guanine ribonucleotide biosynthesis, IMP => GDP,GTP (module M00050, complete in this genome):
1) IMP <=> Xanthosine 5'-phosphate. IMP + NAD+ + H2O <=> Xanthosine 5'-phosphate + NADH + H+ (R01130, EC 1.1.1.205). Catalysed by IMP dehydrogenase: guaB (ASB7_16470).
2) Xanthosine 5'-phosphate <=> GMP. ATP + Xanthosine 5'-phosphate + Ammonia <=> AMP + Diphosphate + GMP (R01230, EC 6.3.5.2). Catalysed by GMP synthase (glutamine-hydrolysing): guaA (ASB7_12540). Alternatively: ATP + Xanthosine 5'-phosphate + L-Glutamine + H2O <=> AMP + Diphosphate + GMP + L-Glutamate (R01231, EC 6.3.5.2). Catalysed by GMP synthase (glutamine-hydrolysing): guaA.
3) GMP <=> GDP. ATP + GMP <=> ADP + GDP (R00332, EC 2.7.4.8). Catalysed by guanylate kinase: gmk (ASB7_09300).
4) GDP <=> GTP. ATP + GDP <=> ADP + GTP (R00330, EC 2.7.4.6). Catalysed by nucleoside-diphosphate kinase: ndk.

Pyrimidine ribonucleotide biosynthesis, UMP => UDP/UTP,CDP/CTP (module M00052, complete in this genome):
1) UMP <=> UDP. ATP + UMP <=> ADP + UDP (R00158, EC 2.7.4.22). Catalysed by uridylate kinase: pyrH (ASB7_04890).
2) UDP <=> UTP. ATP + UDP <=> ADP + UTP (R00156, EC 2.7.4.6). Catalysed by nucleoside-diphosphate kinase: ndk.
3) UTP <=> CTP. ATP + UTP + Ammonia <=> ADP + Orthophosphate + CTP (R00571, EC 6.3.4.2). Catalysed by CTP synthase: pyrG (ASB7_10230). Alternatively: ATP + UTP + L-Glutamine + H2O <=> ADP + Orthophosphate + CTP + L-Glutamate (R00573, EC 6.3.4.2). Catalysed by CTP synthase: pyrG.
4) CTP <=> CDP. ATP + CDP <=> ADP + CTP (R00570, EC 2.7.4.6). Catalysed by nucleoside-diphosphate kinase: ndk.

ADP-LDmanHep biosynthesis, sedoheptulose-7P => ADP-LDmanHep (module M00064, complete in this genome):
1) Sedoheptulose 7-phosphate <=> D-glycero-beta-D-manno-Heptose 7-phosphate (R05645, EC 5.3.1.28). Catalysed by D-sedoheptulose 7-phosphate isomerase: gmhA (ASB7_05390).
2) D-glycero-beta-D-manno-Heptose 7-phosphate <=> D-glycero-beta-D-manno-Heptose 1,7-bisphosphate. ATP + D-glycero-beta-D-manno-Heptose 7-phosphate <=> ADP + D-glycero-beta-D-manno-Heptose 1,7-bisphosphate (R05646, EC 2.7.1.167). Catalysed by D-beta-D-heptose 7-phosphate kinase / D-beta-D-heptose 1-phosphate adenosyltransferase: hldE (ASB7_05400).
3) D-glycero-beta-D-manno-Heptose 1,7-bisphosphate <=> D-glycero-beta-D-manno-Heptose 1-phosphate. D-glycero-beta-D-manno-Heptose 1,7-bisphosphate + H2O <=> D-glycero-beta-D-manno-Heptose 1-phosphate + Orthophosphate (R05647, EC 3.1.3.82). Catalysed by D-glycero-D-manno-heptose 1,7-bisphosphate phosphatase: gmhB (ASB7_05430).
4) D-glycero-beta-D-manno-Heptose 1-phosphate <=> ADP-D-glycero-beta-D-manno-heptose. ATP + D-glycero-beta-D-manno-Heptose 1-phosphate <=> Diphosphate + ADP-D-glycero-beta-D-manno-heptose (R05644, EC 2.7.7.70). Catalysed by D-beta-D-heptose 7-phosphate kinase / D-beta-D-heptose 1-phosphate adenosyltransferase: hldE.
5) ADP-D-glycero-beta-D-manno-heptose <=> ADP-L-glycero-beta-D-manno-heptose (R05176, EC 5.1.3.20). Catalysed by ADP-L-glycero-D-manno-heptose 6-epimerase: ASB7_05420.

Pentose phosphate pathway, non-oxidative phase, fructose-6P => ribose-5P (module M00007, complete in this genome):
1) D-Fructose 6-phosphate + D-Glyceraldehyde 3-phosphate <=> D-Erythrose 4-phosphate + D-Xylulose 5-phosphate (R01067, EC 2.2.1.1). Catalysed by transketolase: ASB7_13420.
2) D-Erythrose 4-phosphate + D-Fructose 6-phosphate <=> Sedoheptulose 7-phosphate + D-Glyceraldehyde 3-phosphate. Sedoheptulose 7-phosphate + D-Glyceraldehyde 3-phosphate <=> D-Erythrose 4-phosphate + D-Fructose 6-phosphate (R08575, EC 2.2.1.2). Catalysed by transaldolase: tal (ASB7_13010).
3) Sedoheptulose 7-phosphate + D-Glyceraldehyde 3-phosphate <=> D-Ribose 5-phosphate + D-Xylulose 5-phosphate (R01641, EC 2.2.1.1). Catalysed by transketolase: ASB7_13420.
4) D-Xylulose 5-phosphate <=> D-Ribulose 5-phosphate. D-Ribulose 5-phosphate <=> D-Xylulose 5-phosphate (R01529, EC 5.1.3.1). Catalysed by ribulose-phosphate 3-epimerase: ASB7_08740.
5) D-Ribulose 5-phosphate <=> D-Ribose 5-phosphate. D-Ribose 5-phosphate <=> D-Ribulose 5-phosphate (R01056, EC 5.3.1.6). Catalysed by ribose 5-phosphate isomerase B: ASB7_11340.

Coenzyme A biosynthesis, pantothenate => CoA (module M00120, complete in this genome):
1) Pantothenate <=> D-4'-Phosphopantothenate. ATP + Pantothenate <=> ADP + D-4'-Phosphopantothenate (R03018, EC 2.7.1.33). Catalysed by type III pantothenate kinase: coaX (ASB7_05450).
2) D-4'-Phosphopantothenate <=> (R)-4'-Phosphopantothenoyl-L-cysteine. CTP + D-4'-Phosphopantothenate + L-Cysteine <=> CMP + Diphosphate + (R)-4'-Phosphopantothenoyl-L-cysteine (R04231, EC 6.3.2.5). Catalysed by phosphopantothenoylcysteine decarboxylase / phosphopantothenate---cysteine ligase: ASB7_14890.
3) (R)-4'-Phosphopantothenoyl-L-cysteine <=> Pantetheine 4'-phosphate. (R)-4'-Phosphopantothenoyl-L-cysteine <=> Pantetheine 4'-phosphate + CO2 (R03269, EC 4.1.1.36). Catalysed by phosphopantothenoylcysteine decarboxylase / phosphopantothenate---cysteine ligase: ASB7_14890.
4) Pantetheine 4'-phosphate <=> Dephospho-CoA. ATP + Pantetheine 4'-phosphate <=> Diphosphate + Dephospho-CoA (R03035, EC 2.7.7.3). Catalysed by pantetheine-phosphate adenylyltransferase: coaD (ASB7_14230).
5) Dephospho-CoA <=> CoA. ATP + Dephospho-CoA <=> ADP + CoA (R00130, EC 2.7.1.24). Catalysed by dephospho-CoA kinase: coaE (ASB7_04220).

Biotin biosynthesis, pimeloyl-ACP/CoA => biotin (module M00123, complete in this genome):
1) Pimeloyl-[acyl-carrier protein] <=> 8-Amino-7-oxononanoate. Pimeloyl-[acyl-carrier protein] + L-Alanine <=> 8-Amino-7-oxononanoate + Acyl-carrier protein + CO2 (R10124, EC 2.3.1.47). Catalysed by 8-amino-7-oxononanoate synthase: ASB7_09410.
2) New starting compound: Pimeloyl-CoA <=> 8-Amino-7-oxononanoate. Pimeloyl-CoA + L-Alanine <=> 8-Amino-7-oxononanoate + CoA + CO2 (R03210, EC 2.3.1.47). Catalysed by 8-amino-7-oxononanoate synthase: ASB7_09410.
3) 8-Amino-7-oxononanoate <=> 7,8-Diaminononanoate. S-Adenosyl-L-methionine + 8-Amino-7-oxononanoate <=> S-Adenosyl-4-methylthio-2-oxobutanoate + 7,8-Diaminononanoate (R03231, EC 2.6.1.62). Catalysed by adenosylmethionine---8-amino-7-oxononanoate aminotransferase: bioA (ASB7_04900).
4) 7,8-Diaminononanoate <=> Dethiobiotin. ATP + 7,8-Diaminononanoate + CO2 <=> ADP + Orthophosphate + Dethiobiotin (R03182, EC 6.3.3.3). Catalysed by dethiobiotin synthetase: bioD (ASB7_11660).
5) Dethiobiotin <=> Biotin. Dethiobiotin + Sulfur donor + 2 S-Adenosyl-L-methionine + 2 e- + 2 H+ <=> Biotin + 2 L-Methionine + 2 5'-Deoxyadenosine (R01078, EC 2.8.1.6). Catalysed by biotin synthase: bioB (ASB7_10340).

Molybdenum cofactor biosynthesis, GTP => molybdenum cofactor (module M00880, complete in this genome):
1) GTP <=> (8S)-3',8-Cyclo-7,8-dihydroguanosine 5'-triphosphate. GTP + S-Adenosyl-L-methionine + Reduced acceptor <=> (8S)-3',8-Cyclo-7,8-dihydroguanosine 5'-triphosphate + 5'-Deoxyadenosine + L-Methionine + Acceptor (R09394, EC 4.1.99.22). Catalysed by GTP 3',8-cyclase: moaA (ASB7_03850).
2) (8S)-3',8-Cyclo-7,8-dihydroguanosine 5'-triphosphate <=> Precursor Z. (8S)-3',8-Cyclo-7,8-dihydroguanosine 5'-triphosphate + H2O <=> Precursor Z + Diphosphate (R11372, EC 4.6.1.17). Catalysed by cyclic pyranopterin monophosphate synthase: moaC (ASB7_13260).
3) Precursor Z <=> Molybdopterin. Precursor Z + 2 Thiocarboxy-[sulfur-carrier protein] <=> Molybdopterin + 2 Sulfur-carrier protein (R09395, EC 2.8.1.12). Catalysed by molybdopterin synthase catalytic subunit: moaE (ASB7_13240).
4) Molybdopterin <=> Adenylated molybdopterin. ATP + Molybdopterin <=> Diphosphate + Adenylated molybdopterin (R09726, EC 2.7.7.75). Catalysed by molybdopterin adenylyltransferase: mog (ASB7_13250).
5) Adenylated molybdopterin <=> Molybdoenzyme molybdenum cofactor. Adenylated molybdopterin + Molybdate <=> Molybdoenzyme molybdenum cofactor + AMP + H2O (R09735, EC 2.10.1.1). Catalysed by molybdopterin molybdotransferase: ASB7_12160, moeA1 (ASB7_13220).

Menaquinone biosynthesis, modified futalosine pathway (module M00931, complete in this genome):
1) Chorismate <=> 3-[(1-Carboxyvinyl)oxy]benzoate. Chorismate <=> 3-[(1-Carboxyvinyl)oxy]benzoate + H2O (R10666, EC 4.2.1.151). Catalysed by chorismate dehydratase: mqnA (ASB7_04810).
2) 3-[(1-Carboxyvinyl)oxy]benzoate <=> 6-Amino-6-deoxyfutalosine. S-Adenosyl-L-methionine + 3-[(1-Carboxyvinyl)oxy]benzoate + H2O <=> 6-Amino-6-deoxyfutalosine + L-Methionine + HCO3- (R10667, EC 2.5.1.120). Catalysed by aminodeoxyfutalosine synthase: mqnE (ASB7_03860).
3) 6-Amino-6-deoxyfutalosine <=> Dehypoxanthine futalosine. 6-Amino-6-deoxyfutalosine + H2O <=> Dehypoxanthine futalosine + Adenine (R10668, EC 3.2.2.30). Catalysed by adenosylhomocysteine/aminodeoxyfutalosine nucleosidase: mtnN (ASB7_00480).
4) Dehypoxanthine futalosine <=> Cyclic dehypoxanthine futalosine. Dehypoxanthine futalosine + S-Adenosyl-L-methionine <=> Cyclic dehypoxanthine futalosine + 5'-Deoxyadenosine + L-Methionine (R08588, EC 1.21.98.1). Catalysed by cyclic dehypoxanthinyl futalosine synthase: mqnC (ASB7_03880).
5) Cyclic dehypoxanthine futalosine <=> 1,4-Dihydroxy-6-naphthoate. Cyclic dehypoxanthine futalosine <=> 1,4-Dihydroxy-6-naphthoate + Glycerone (R08589, EC 4.1.99.29). Catalysed by 5,8-dihydroxy-2-naphthoate synthase: mqnD (ASB7_03790).

GABA (gamma-Aminobutyrate) shunt (module M00027, complete in this genome):
1) L-Glutamate <=> 4-Aminobutanoate. L-Glutamate <=> 4-Aminobutanoate + CO2 (R00261, EC 4.1.1.15). Catalysed by glutamate decarboxylase: gadB (ASB7_06990).
2) 4-Aminobutanoate <=> Succinate semialdehyde. 4-Aminobutanoate + 2-Oxoglutarate <=> Succinate semialdehyde + L-Glutamate (R01648, EC 2.6.1.19). Catalysed by 4-aminobutyrate aminotransferase: ASB7_03380.
3) Succinate semialdehyde <=> Succinate. Succinate semialdehyde + NAD+ + H2O <=> Succinate + NADH + H+ (R00713, EC 1.2.1.16). Catalysed by succinate-semialdehyde dehydrogenase / glutarate-semialdehyde dehydrogenase: ASB7_03360. Alternatively: Succinate semialdehyde + NADP+ + H2O <=> Succinate + NADPH + H+ (R00714, EC 1.2.1.16, 1.2.1.79). Catalysed by succinate-semialdehyde dehydrogenase / glutarate-semialdehyde dehydrogenase: ASB7_03360.

Adenine ribonucleotide biosynthesis, IMP => ADP,ATP (module M00049, complete in this genome):
1) IMP <=> N6-(1,2-Dicarboxyethyl)-AMP. GTP + IMP + L-Aspartate <=> GDP + Orthophosphate + N6-(1,2-Dicarboxyethyl)-AMP (R01135, EC 6.3.4.4). Catalysed by adenylosuccinate synthase: purA (ASB7_11180).
2) N6-(1,2-Dicarboxyethyl)-AMP <=> AMP. N6-(1,2-Dicarboxyethyl)-AMP <=> Fumarate + AMP (R01083, EC 4.3.2.2). Catalysed by adenylosuccinate lyase: ASB7_01040.
3) AMP <=> ADP. ATP + AMP <=> 2 ADP (R00127, EC 2.7.4.3). Catalysed by adenylate kinase: adk (ASB7_08550).
4) ADP <=> ATP. ATP + NDP <=> ADP + Nucleoside triphosphate (R00331, EC 2.7.4.6). Catalysed by nucleoside-diphosphate kinase: ndk.

Entner-Doudoroff pathway, glucose-6P => glyceraldehyde-3P + pyruvate (module M00008, complete in this genome):
1) beta-D-Glucose 6-phosphate <=> D-Glucono-1,5-lactone 6-phosphate. beta-D-Glucose 6-phosphate + NADP+ <=> D-Glucono-1,5-lactone 6-phosphate + NADPH + H+ (R02736, EC 1.1.1.363, 1.1.1.49). Catalysed by glucose-6-phosphate 1-dehydrogenase: zwf (ASB7_14490).
2) D-Glucono-1,5-lactone 6-phosphate <=> 6-Phospho-D-gluconate. D-Glucono-1,5-lactone 6-phosphate + H2O <=> 6-Phospho-D-gluconate (R02035, EC 3.1.1.31). Catalysed by 6-phosphogluconolactonase: pgl (ASB7_14480).
3) 6-Phospho-D-gluconate <=> 2-Dehydro-3-deoxy-6-phospho-D-gluconate. 6-Phospho-D-gluconate <=> 2-Dehydro-3-deoxy-6-phospho-D-gluconate + H2O (R02036, EC 4.2.1.12). Catalysed by phosphogluconate dehydratase: edd (ASB7_14500).
4) 2-Dehydro-3-deoxy-6-phospho-D-gluconate <=> D-Glyceraldehyde 3-phosphate + Pyruvate (R05605, EC 4.1.2.14). Catalysed by 2-dehydro-3-deoxyphosphogluconate aldolase / (4S)-4-hydroxy-2-oxoglutarate aldolase: ASB7_14510.

Fatty acid biosynthesis, initiation (module M00082, complete in this genome):
1) Acetyl-CoA <=> Malonyl-CoA. ATP + Acetyl-CoA + HCO3- <=> ADP + Orthophosphate + Malonyl-CoA (R00742, EC 6.4.1.2). Catalysed by acetyl-CoA carboxylase, biotin carboxylase subunit: ASB7_01870, ASB7_05000; acetyl-CoA carboxylase carboxyl transferase subunit alpha: accA (ASB7_05090); acetyl-CoA carboxylase carboxyl transferase subunit beta: accD (ASB7_11060); acetyl-CoA carboxylase biotin carboxyl carrier protein: ASB7_01880, ASB7_05010.
2) Malonyl-CoA <=> Malonyl-[acyl-carrier protein]. Malonyl-CoA + Acyl-carrier protein <=> CoA + Malonyl-[acyl-carrier protein] (R01626, EC 2.3.1.39). Catalysed by [acyl-carrier-protein] S-malonyltransferase: ASB7_06630.
3) From the substrate of step 1: Acetyl-CoA <=> Acetyl-[acyl-carrier protein]. Reaction R01624. No gene is listed for this step.
4) Acetyl-[acyl-carrier protein] + Malonyl-[acyl-carrier protein] <=> Acetoacetyl-[acp]. Acetyl-[acyl-carrier protein] + Malonyl-[acyl-carrier protein] <=> Acetoacetyl-[acp] + CO2 + Acyl-carrier protein (R04355, EC 2.3.1.179). Catalysed by 3-oxoacyl-[acyl-carrier-protein] synthase II: ASB7_05100.
* Alternative to steps 3-4: Acetyl-CoA + Malonyl-[acyl-carrier protein] <=> Acetoacetyl-[acp]. Acetyl-CoA + Malonyl-[acyl-carrier protein] <=> Acetoacetyl-[acp] + CoA + CO2 (R10707, EC 2.3.1.180). Catalysed by 3-oxoacyl-[acyl-carrier-protein] synthase III: fabH (ASB7_05970).

UDP-Glc biosynthesis, Glc => UDP-Glc (module M00549, complete in this genome):
1) alpha-D-Glucose <=> alpha-D-Glucose 6-phosphate. ATP + alpha-D-Glucose <=> ADP + alpha-D-Glucose 6-phosphate (R01786, EC 2.7.1.2). Catalysed by glucokinase: glk (ASB7_14470).
2) alpha-D-Glucose 6-phosphate <=> D-Glucose 1-phosphate. D-Glucose 1-phosphate <=> alpha-D-Glucose 6-phosphate (R00959, EC 5.4.2.2). Catalysed by phosphomannomutase / phosphoglucomutase: algC (ASB7_12630).
3) D-Glucose 1-phosphate <=> UDP-glucose. UTP + D-Glucose 1-phosphate <=> Diphosphate + UDP-glucose (R00289, EC 2.7.7.9). Catalysed by UTP--glucose-1-phosphate uridylyltransferase: ASB7_05540.

Phosphatidylethanolamine (PE) biosynthesis, PA => PS => PE (module M00093, complete in this genome):
1) Phosphatidate <=> CDP-diacylglycerol. CTP + Phosphatidate <=> Diphosphate + CDP-diacylglycerol (R01799, EC 2.7.7.41). Catalysed by phosphatidate cytidylyltransferase: cdsA (ASB7_11510).
2) CDP-diacylglycerol <=> Phosphatidylserine. CDP-diacylglycerol + L-Serine <=> CMP + Phosphatidylserine (R01800, EC 2.7.8.8). Catalysed by CDP-diacylglycerol---serine O-phosphatidyltransferase: pssA (ASB7_13930).
3) Phosphatidylserine <=> Phosphatidylethanolamine. Phosphatidylserine <=> Phosphatidylethanolamine + CO2 (R02055, EC 4.1.1.65). Catalysed by phosphatidylserine decarboxylase: ASB7_06440.

Cysteine biosynthesis, serine => cysteine (module M00021, complete in this genome):
1) L-Serine <=> O-Acetyl-L-serine. L-Serine + Acetyl-CoA <=> O-Acetyl-L-serine + CoA (R00586, EC 2.3.1.30). Catalysed by serine O-acetyltransferase: cysE (ASB7_07710).
2) O-Acetyl-L-serine + Hydrogen sulfide <=> L-Cysteine. O-Acetyl-L-serine + Hydrogen sulfide <=> L-Cysteine + Acetate (R00897, EC 2.5.1.47). Catalysed by cysteine synthase: cysM (ASB7_01740), cysK1 (ASB7_07720).

Phosphate acetyltransferase-acetate kinase pathway, acetyl-CoA => acetate (module M00579, complete in this genome):
1) Acetyl-CoA <=> Acetyl phosphate. Acetyl-CoA + Orthophosphate <=> CoA + Acetyl phosphate (R00230, EC 2.3.1.8). Catalysed by phosphate acetyltransferase: ASB7_12420.
2) Acetyl phosphate <=> Acetate. ATP + Acetate <=> ADP + Acetyl phosphate (R00315, EC 2.7.2.1). Catalysed by acetate kinase: ackA (ASB7_12440).

Proline degradation, proline => glutamate (module M00970, complete in this genome):
1) L-Proline <=> (S)-1-Pyrroline-5-carboxylate. L-Proline + Quinone <=> (S)-1-Pyrroline-5-carboxylate + Hydroquinone (R01253, EC 1.5.5.2). Catalysed by RHH-type transcriptional regulator, proline utilization regulon repressor / proline dehydrogenase / delta 1-pyrroline-5-carboxylate dehydrogenase: ASB7_09130.
2) (S)-1-Pyrroline-5-carboxylate <=> L-Glutamate 5-semialdehyde. L-Glutamate 5-semialdehyde <=> (S)-1-Pyrroline-5-carboxylate + H2O (R03314). Non-enzymatic.
3) L-Glutamate 5-semialdehyde <=> L-Glutamate. L-Glutamate 5-semialdehyde + NADP+ + H2O <=> L-Glutamate + NADPH + H+ (R13148, EC 1.2.1.88). Catalysed by RHH-type transcriptional regulator, proline utilization regulon repressor / proline dehydrogenase / delta 1-pyrroline-5-carboxylate dehydrogenase: ASB7_09130.

GDP-L-Fuc biosynthesis, GDP-Man => GDP-L-Fuc (module M01016, complete in this genome):
1) GDP-mannose <=> GDP-4-dehydro-6-deoxy-D-mannose. GDP-mannose <=> GDP-4-dehydro-6-deoxy-D-mannose + H2O (R00888, EC 4.2.1.47). Catalysed by GDPmannose 4,6-dehydratase: gmd (ASB7_05710).
2) GDP-4-dehydro-6-deoxy-D-mannose <=> GDP-L-fucose. GDP-L-fucose + NADP+ <=> GDP-4-dehydro-6-deoxy-D-mannose + NADPH + H+ (R05692, EC 1.1.1.271). Catalysed by GDP-L-fucose synthase: fcl (ASB7_01310).

Citrate cycle (TCA cycle, Krebs cycle) (module M00009, partly present):
1) Acetyl-CoA + Oxaloacetate <=> Citrate. Reaction R00351 (gltA), as in step 1 of module M00010.
2) Citrate <=> Isocitrate. Reaction R01325 (acnB), as in step 2 of module M00010. Then: Reaction R01900 (acnB), as in step 2 of module M00010. Alternatively: Reaction R01324 (acnB), as in step 2 of module M00010.
3) Isocitrate <=> 2-Oxoglutarate. Reaction R01899 (icd), as in step 3 of module M00010. Then: Reaction R00268 (icd), as in step 3 of module M00010. Alternatively: Reaction R00267 (icd), as in step 3 of module M00010.
4) 2-Oxoglutarate + Enzyme N6-(lipoyl)lysine => [Dihydrolipoyllysine-residue succinyltransferase] S-succinyldihydrolipoyllysine. Reaction R00621 then R03316 or R01700. No gene is listed for this step.
5) [Dihydrolipoyllysine-residue succinyltransferase] S-succinyldihydrolipoyllysine => Succinyl-CoA + Enzyme N6-(dihydrolipoyl)lysine. Reaction R02570. No gene is listed for this step.
6) Enzyme N6-(dihydrolipoyl)lysine <=> Enzyme N6-(lipoyl)lysine. Reaction R07618. No gene is listed for this step.
* Alternative to steps 4-5: 2-Oxoglutarate <=> Succinyl-CoA. 2 Reduced ferredoxin + Succinyl-CoA + CO2 + 2 H+ <=> 2 Oxidized ferredoxin + 2-Oxoglutarate + CoA (R01197, EC 1.2.7.11, 1.2.7.3). Catalysed by 2-oxoglutarate/2-oxoacid ferredoxin oxidoreductase subunit alpha: oorA (ASB7_04070); 2-oxoglutarate/2-oxoacid ferredoxin oxidoreductase subunit beta: oorB (ASB7_04080); 2-oxoglutarate ferredoxin oxidoreductase subunit delta: oorD (ASB7_04060); 2-oxoglutarate ferredoxin oxidoreductase subunit gamma: oorC (ASB7_04090).
7) Succinyl-CoA <=> Succinate. Reaction R00405 or R00432 or R00727 or R10343. No gene is listed for this step.
8) Succinate <=> Fumarate. Quinone + Succinate <=> Hydroquinone + Fumarate (R02164, EC 1.3.5.1). Catalysed by succinate dehydrogenase flavoprotein subunit: frdA (ASB7_00350); succinate dehydrogenase iron-sulfur subunit: frdB (ASB7_00360); succinate dehydrogenase subunit C: frdC (ASB7_00340).
9) Fumarate <=> (S)-Malate. (S)-Malate <=> Fumarate + H2O (R01082, EC 4.2.1.2). Catalysed by fumarate hydratase, class II: fumC (ASB7_14310).
10) (S)-Malate <=> Oxaloacetate. (S)-Malate + Quinone <=> Oxaloacetate + Hydroquinone (R00361, EC 1.1.5.4). Catalysed by malate dehydrogenase (quinone): mqo (ASB7_07360).

Reductive pentose phosphate cycle (Calvin cycle) (module M00165, partly present):
1) CO2 + D-Ribulose 1,5-bisphosphate <=> 3-Phospho-D-glycerate. Reaction R00024. No gene is listed for this step.
2) 3-Phospho-D-glycerate <=> 3-Phospho-D-glyceroyl phosphate. ATP + 3-Phospho-D-glycerate <=> ADP + 3-Phospho-D-glyceroyl phosphate (R01512, EC 2.7.2.3). Catalysed by phosphoglycerate kinase: pgk (ASB7_08660).
3) 3-Phospho-D-glyceroyl phosphate <=> D-Glyceraldehyde 3-phosphate. D-Glyceraldehyde 3-phosphate + Orthophosphate + NAD+ <=> 3-Phospho-D-glyceroyl phosphate + NADH + H+ (R01061, EC 1.2.1.12). Catalysed by glyceraldehyde 3-phosphate dehydrogenase (phosphorylating): ASB7_08650.
4) D-Glyceraldehyde 3-phosphate <=> Glycerone phosphate (R01015, EC 5.3.1.1). Catalysed by triosephosphate isomerase (TIM): tpiA (ASB7_00330).
5) D-Glyceraldehyde 3-phosphate + Glycerone phosphate <=> D-Fructose 1,6-bisphosphate. D-Fructose 1,6-bisphosphate <=> Glycerone phosphate + D-Glyceraldehyde 3-phosphate (R01068, EC 4.1.2.13). Catalysed by fructose-bisphosphate aldolase, class II: fba (ASB7_12830).
6) D-Fructose 1,6-bisphosphate <=> D-Fructose 6-phosphate. D-Fructose 1,6-bisphosphate + H2O <=> D-Fructose 6-phosphate + Orthophosphate (R00762, EC 3.1.3.11). Catalysed by fructose-1,6-bisphosphatase I: fbp (ASB7_01640).
7) D-Fructose 6-phosphate + D-Glyceraldehyde 3-phosphate <=> D-Erythrose 4-phosphate + D-Xylulose 5-phosphate. Reaction R01067 (ASB7_13420), as in step 1 of module M00007.
8) D-Erythrose 4-phosphate + Glycerone phosphate <=> Sedoheptulose 1,7-bisphosphate. Sedoheptulose 1,7-bisphosphate <=> Glycerone phosphate + D-Erythrose 4-phosphate (R01829, EC 4.1.2.13). Catalysed by fructose-bisphosphate aldolase, class II: fba.
9) From the product of step 7: D-Erythrose 4-phosphate + D-Fructose 6-phosphate <=> Sedoheptulose 7-phosphate + D-Glyceraldehyde 3-phosphate. Reaction R08575 (tal), as in step 2 of module M00007.
10) From the product of step 8: Sedoheptulose 1,7-bisphosphate <=> Sedoheptulose 7-phosphate. Reaction R01845. No gene is listed for this step.
